A KEGG organism pathway
Organism: Klebsiella pneumoniae subsp. pneumoniae KPR0928 (Prokaryotes > Bacteria > Enterobacteria > Klebsiella)
Genes are placed on KEGG's reference pathway by orthology. The organism may not use every step.

Reactions:
- Propenoyl-CoA <=> 3-Hydroxypropionyl-CoA. 3-Hydroxypropionyl-CoA <=> Propenoyl-CoA + H2O (R03045, EC 4.2.1.17). Catalysed by enoyl-CoA hydratase: KPR0928_11895; 3-hydroxyacyl-CoA dehydrogenase / enoyl-CoA hydratase / 3-hydroxybutyryl-CoA epimerase: fadJ (KPR0928_18520); 3-hydroxyacyl-CoA dehydrogenase / enoyl-CoA hydratase / 3-hydroxybutyryl-CoA epimerase / enoyl-CoA isomerase: fadB (KPR0928_00990).
- beta-Alanine <=> 3-Oxopropanoate. beta-Alanine + 2-Oxoglutarate <=> 3-Oxopropanoate + L-Glutamate (R00908, EC 2.6.1.19, 2.6.1.55). Catalysed by 4-aminobutyrate aminotransferase: KPR0928_24305; 4-aminobutyrate aminotransferase / (S)-3-amino-2-methylpropionate transaminase / 5-aminovalerate transaminase: KPR0928_04940; taurine---2-oxoglutarate transaminase: KPR0928_06950.
- beta-Alanine => Pantothenate. ATP + (R)-Pantoate + beta-Alanine <=> AMP + Diphosphate + Pantothenate (R02473, EC 6.3.2.1). Catalysed by pantoate--beta-alanine ligase: panC (KPR0928_04350).
- L-Aspartate => beta-Alanine. L-Aspartate <=> beta-Alanine + CO2 (R00489, EC 4.1.1.11). Catalysed by aspartate 1-decarboxylase: KPR0928_04345.
- 3-Ureidopropionate <=> beta-Alanine. 3-Ureidopropionate + H2O <=> beta-Alanine + CO2 + Ammonia (R00905, EC 3.5.1.6). Catalysed by beta-ureidopropionase / N-carbamoyl-L-amino-acid hydrolase: KPR0928_09130.
- 4-Aminobutyraldehyde => 4-Aminobutanoate. 4-Aminobutyraldehyde + NAD+ + H2O <=> 4-Aminobutanoate + NADH + H+ (R02549, EC 1.2.1.19). Catalysed by aminobutyraldehyde dehydrogenase: KPR0928_14305.
- 1,3-Diaminopropane => 3-Aminopropanal. 1,3-Diaminopropane + Oxygen + H2O <=> 3-Aminopropanal + Ammonia + Hydrogen peroxide (R03139, EC 1.4.3.21). Catalysed by primary-amine oxidase: tynA (KPR0928_11860).

This pathway is beta-Alanine metabolism - Klebsiella pneumoniae subsp. pneumoniae KPR0928.
KEGG pathway kpq00410
Class: Metabolism > Metabolism of other amino acids
